Fatty acid synthesis in Bifidobacterium bifidum ATCC 29521
Subsystem of AGORA2 Bifidobacterium bifidum ATCC 29521, a genome-scale metabolic model of Bifidobacterium bifidum ATCC 29521, version 2.01. It holds 45 reactions and 5 genes.

1. Fatty-Acid- Coenzyme A Ligase (Tetradecanoate) (FACOAL140i), EC 6.2.1.3
   ATP + CoA + tetradecanoate (n-C14:0) => AMP + Diphosphate + Tetradecanoyl-CoA (n-C14:0CoA)  (cytosol)
   Genes: BBBF_RS04150 or BBBF_RS05310 or BBBF_RS01885 or BBBF_RS01520 or BBBF_RS05285

2. C160 Fatty Acid Activation (FACOAL160i), EC 6.2.1.3
   ATP + CoA + Hexadecanoate (n-C16:0) => AMP + Palmitoyl-CoA (n-C16:0CoA) + Diphosphate  (cytosol)
   Genes: BBBF_RS01520 or BBBF_RS05285 or BBBF_RS01885 or BBBF_RS05310 or BBBF_RS04150

3. Fatty-Acid- Coenzyme A Ligase (Hexadecenoate) (FACOAL161)
   ATP + CoA + Hexadecenoate (n-C16:1) <=> AMP + Hexadecenoyl-CoA (n-C16:1CoA) + Diphosphate  (cytosol)
   Genes: BBBF_RS05285 or BBBF_RS01520 or BBBF_RS05310 or BBBF_RS04150 or BBBF_RS01885

4. C180 Fatty Acid Activation (FACOAL180i), EC 6.2.1.3
   ATP + CoA + octadecanoate (n-C18:0) => AMP + Diphosphate + Stearoyl-CoA (n-C18:0CoA)  (cytosol)
   Genes: BBBF_RS01885 or BBBF_RS05310 or BBBF_RS04150 or BBBF_RS05285 or BBBF_RS01520

5. C181 Fatty Acid Activation (FACOAL181i), EC 6.2.1.3
   ATP + CoA + octadecenoate (n-C18:1) => AMP + Octadecenoyl-CoA (n-C18:1CoA) + Diphosphate  (cytosol)
   Genes: BBBF_RS05310 or BBBF_RS04150 or BBBF_RS01885 or BBBF_RS01520 or BBBF_RS05285

6. fatty-acid--CoA ligase (ANTEISO15) (FACOALAI15), EC 6.2.1.3
   ATP + CoA + Fatty acid (Anteiso-C15:0) <=> fa4coa,Anteiso-C15:0 CoA Anteisopentadecanoyl-CoA + AMP + Diphosphate  (cytosol)
   Genes: BBBF_RS01885 or BBBF_RS05310 or BBBF_RS04150 or BBBF_RS05285 or BBBF_RS01520

7. fatty-acid--CoA ligase (ISO14) (FACOALI14), EC 6.2.1.3
   ATP + CoA + Fatty acid (Iso-C14:0) <=> AMP + fa1coa,Iso-C14:0 CoA Isotetradecanoyl-CoA + Diphosphate  (cytosol)
   Genes: BBBF_RS04150 or BBBF_RS05310 or BBBF_RS01885 or BBBF_RS01520 or BBBF_RS05285

8. fatty-acid--CoA ligase (ISO15) (FACOALI15), EC 6.2.1.3
   ATP + CoA + Fatty acid (Iso-C15:0) <=> AMP + fa3coa,Iso-C15:0 CoA Isopentadecanoyl-CoA + Diphosphate  (cytosol)
   Genes: BBBF_RS05285 or BBBF_RS01520 or BBBF_RS05310 or BBBF_RS04150 or BBBF_RS01885

9. fatty-acid--CoA ligase (ISO16) (FACOALI16), EC 6.2.1.3
   ATP + CoA + Fatty acid (iso-C16:0) <=> AMP + fa6coa,Iso-C16:0 CoA Isohexadecanoyl-CoA + Diphosphate  (cytosol)
   Genes: BBBF_RS04150 or BBBF_RS05310 or BBBF_RS01885 or BBBF_RS05285 or BBBF_RS01520

10. b-ketoacyl synthetase (Iso-C17:0) (KAS11), EC 2.3.1.41
   17 H+ + Isovaleryl-CoA + 6 Malonyl-CoA + 12 NADPH => 6 CO2 + 7 CoA + Fatty acid (Iso-C17:0) + 5 H2O + 12 NADP+  (cytosol)

11. fatty-acid--CoA ligase (ISO17) (FACOALI17), EC 6.2.1.3
   ATP + CoA + Fatty acid (Iso-C17:0) <=> AMP + fa11coa, Iso-C17:0 CoA Isoheptadecanoyl-CoA + Diphosphate  (cytosol)
   Genes: BBBF_RS04150 or BBBF_RS05310 or BBBF_RS01885 or BBBF_RS01520 or BBBF_RS05285

12. b-ketoacyl synthetase (Anteiso-C17:0) (KAS12), EC 2.3.1.41
   2-methylbutanoyl-CoA(4-) + 17 H+ + 6 Malonyl-CoA + 12 NADPH => 6 CO2 + 7 CoA + Fatty acid (Anteiso-C17:0) + 5 H2O + 12 NADP+  (cytosol)

13. fatty-acid--CoA ligase (ANTEISO17) (FACOALAI17), EC 6.2.1.3
   ATP + CoA + Fatty acid (Anteiso-C17:0) <=> fa12coa,Anteiso-C17:0 CoA Anteisoheptadecanoyl-CoA + AMP + Diphosphate  (cytosol)
   Genes: BBBF_RS01885 or BBBF_RS05310 or BBBF_RS04150 or BBBF_RS01520 or BBBF_RS05285

14. beta-ketoacyl-ACP synthase (KAS14), EC 2.3.1.41
   Acetyl-ACP + H+ + Malonyl-[acyl-carrier protein] => acyl carrier protein + Acetoacetyl-ACP + CO2  (cytosol)

15. 3-oxoacyl-[acyl-carrier-protein] reductase (n-C4:0) (3OAR40), EC 1.1.1.100
   Acetoacetyl-ACP + H+ + NADPH <=> (3R)-3-Hydroxyacyl-[acyl-carrier protein] + NADP+  (cytosol)

16. 3-hydroxyacyl-[acyl-carrier-protein] dehydratase (n-C4:0) (3HAD40), EC 4.2.1.59
   (3R)-3-Hydroxyacyl-[acyl-carrier protein] => But-2-enoyl-[acyl-carrier protein] + H2O  (cytosol)

17. enoyl-[acyl-carrier-protein] reductase (NADH) (n-C4:0) (EAR40x), EC 1.3.1.9
   But-2-enoyl-[acyl-carrier protein] + H+ + NADH => Butyryl-ACP (n-C4:0ACP) + NAD+  (cytosol)

18. 3-oxoacyl-[acyl-carrier-protein] synthase (n-C6:0) (3OAS60), EC 2.3.1.41
   Butyryl-ACP (n-C4:0ACP) + H+ + Malonyl-[acyl-carrier protein] => 3-Oxohexanoyl-[acyl-carrier protein] + acyl carrier protein + CO2  (cytosol)

19. 3-oxoacyl-[acyl-carrier-protein] reductase (n-C6:0) (3OAR60), EC 1.1.1.100
   3-Oxohexanoyl-[acyl-carrier protein] + H+ + NADPH <=> (R)-3-Hydroxyhexanoyl-[acyl-carrier protein] + NADP+  (cytosol)

20. 3-hydroxyacyl-[acyl-carrier-protein] dehydratase (n-C6:0) (3HAD60), EC 4.2.1.59
   (R)-3-Hydroxyhexanoyl-[acyl-carrier protein] => H2O + trans-Hex-2-enoyl-[acyl-carrier protein]  (cytosol)

21. enoyl-[acyl-carrier-protein] reductase (NADH) (n-C6:0) (EAR60x), EC 1.3.1.9
   H+ + NADH + trans-Hex-2-enoyl-[acyl-carrier protein] => Hexanoyl-ACP (n-C6:0ACP) + NAD+  (cytosol)

22. 3-oxoacyl-[acyl-carrier-protein] synthase (n-C8:0) (3OAS80), EC 2.3.1.41
   H+ + Hexanoyl-ACP (n-C6:0ACP) + Malonyl-[acyl-carrier protein] => 3-Oxooctanoyl-[acyl-carrier protein] + acyl carrier protein + CO2  (cytosol)

23. 3-oxoacyl-[acyl-carrier-protein] reductase (n-C8:0) (3OAR80), EC 1.1.1.100
   3-Oxooctanoyl-[acyl-carrier protein] + H+ + NADPH <=> (R)-3-Hydroxyoctanoyl-[acyl-carrier protein] + NADP+  (cytosol)

24. 3-hydroxyacyl-[acyl-carrier-protein] dehydratase (n-C8:0) (3HAD80), EC 4.2.1.59
   (R)-3-Hydroxyoctanoyl-[acyl-carrier protein] => H2O + trans-Oct-2-enoyl-[acyl-carrier protein]  (cytosol)

25. enoyl-[acyl-carrier-protein] reductase (NADH) (n-C8:0) (EAR80x), EC 1.3.1.9
   H+ + NADH + trans-Oct-2-enoyl-[acyl-carrier protein] => NAD+ + Octanoyl-ACP (n-C8:0ACP)  (cytosol)

26. 3-oxoacyl-[acyl-carrier-protein] synthase (n-C10:0) (3OAS100), EC 2.3.1.41
   H+ + Malonyl-[acyl-carrier protein] + Octanoyl-ACP (n-C8:0ACP) => 3-Oxodecanoyl-[acyl-carrier protein] + acyl carrier protein + CO2  (cytosol)

27. 3-oxoacyl-[acyl-carrier-protein] reductase (n-C10:0) (3OAR100), EC 1.1.1.100
   3-Oxodecanoyl-[acyl-carrier protein] + H+ + NADPH <=> (R)-3-Hydroxydecanoyl-[acyl-carrier protein] + NADP+  (cytosol)

28. 3-hydroxyacyl-[acyl-carrier-protein] dehydratase (n-C10:0) (3HAD100), EC 4.2.1.59
   (R)-3-Hydroxydecanoyl-[acyl-carrier protein] => H2O + trans-Dec-2-enoyl-[acyl-carrier protein]  (cytosol)

29. enoyl-[acyl-carrier-protein] reductase (NADH) (n-C10:0) (EAR100x), EC 1.3.1.9
   H+ + NADH + trans-Dec-2-enoyl-[acyl-carrier protein] => Decanoyl-ACP (n-C10:0ACP) + NAD+  (cytosol)

30. 3-oxoacyl-[acyl-carrier-protein] synthase (n-C12:0) (3OAS120), EC 2.3.1.41
   Decanoyl-ACP (n-C10:0ACP) + H+ + Malonyl-[acyl-carrier protein] => 3-Oxododecanoyl-[acyl-carrier protein] + acyl carrier protein + CO2  (cytosol)

31. 3-oxoacyl-[acyl-carrier-protein] reductase (n-C12:0) (3OAR120), EC 1.1.1.100
   3-Oxododecanoyl-[acyl-carrier protein] + H+ + NADPH <=> (R)-3-Hydroxydodecanoyl-[acyl-carrier protein] + NADP+  (cytosol)

32. 3-hydroxyacyl-[acyl-carrier-protein] dehydratase (n-C12:0) (3HAD120), EC 4.2.1.59
   (R)-3-Hydroxydodecanoyl-[acyl-carrier protein] => H2O + trans-Dodec-2-enoyl-[acyl-carrier protein]  (cytosol)

33. enoyl-[acyl-carrier-protein] reductase (NADH) (n-C12:0) (EAR120x), EC 1.3.1.9
   H+ + NADH + trans-Dodec-2-enoyl-[acyl-carrier protein] => Dodecanoyl-ACP (n-C12:0ACP) + NAD+  (cytosol)

34. 3-oxoacyl-[acyl-carrier-protein] synthase (n-C14:0) (3OAS140), EC 2.3.1.41
   Dodecanoyl-ACP (n-C12:0ACP) + H+ + Malonyl-[acyl-carrier protein] => 3-Oxotetradecanoyl-[acyl-carrier protein] + acyl carrier protein + CO2  (cytosol)

35. 3-oxoacyl-[acyl-carrier-protein] reductase (n-C14:0) (3OAR140), EC 1.1.1.100
   3-Oxotetradecanoyl-[acyl-carrier protein] + H+ + NADPH <=> (R)-3-Hydroxytetradecanoyl-[acyl-carrier protein] + NADP+  (cytosol)

36. 3-hydroxyacyl-[acyl-carrier-protein] dehydratase (n-C14:0) (3HAD140), EC 4.2.1.59
   (R)-3-Hydroxytetradecanoyl-[acyl-carrier protein] => H2O + trans-Tetradec-2-enoyl-[acyl-carrier protein]  (cytosol)

37. enoyl-[acyl-carrier-protein] reductase (NADH) (n-C14:0) (EAR140x), EC 1.3.1.9
   H+ + NADH + trans-Tetradec-2-enoyl-[acyl-carrier protein] => Myristoyl-ACP (n-C14:0ACP) + NAD+  (cytosol)

38. 3-oxoacyl-[acyl-carrier-protein] synthase (n-C16:0) (3OAS160), EC 2.3.1.41
   H+ + Malonyl-[acyl-carrier protein] + Myristoyl-ACP (n-C14:0ACP) => 3-Oxohexadecanoyl-[acyl-carrier protein] + acyl carrier protein + CO2  (cytosol)

39. 3-oxoacyl-[acyl-carrier-protein] reductase (n-C16:0) (3OAR160), EC 1.1.1.100
   3-Oxohexadecanoyl-[acyl-carrier protein] + H+ + NADPH <=> R-3-hydroxypalmitoyl-[acyl-carrier protein] + NADP+  (cytosol)

40. 3-hydroxyacyl-[acyl-carrier-protein] dehydratase (n-C16:0) (3HAD160), EC 4.2.1.59
   R-3-hydroxypalmitoyl-[acyl-carrier protein] => H2O + trans-Hexadec-2-enoyl-[acyl-carrier protein]  (cytosol)

41. enoyl-[acyl-carrier-protein] reductase (NADH) (n-C16:0) (EAR160x), EC 1.3.1.9
   H+ + NADH + trans-Hexadec-2-enoyl-[acyl-carrier protein] => NAD+ + Palmitoyl-ACP (n-C16:0ACP)  (cytosol)

42. 3-oxoacyl-[acyl-carrier-protein] synthase (n-C18:0) (3OAS180), EC 2.3.1.41
   H+ + Malonyl-[acyl-carrier protein] + Palmitoyl-ACP (n-C16:0ACP) => 3-Oxooctadecanoyl-[acyl-carrier protein] + acyl carrier protein + CO2  (cytosol)

43. 3-oxoacyl-[acyl-carrier-protein] reductase (n-C18:0) (3OAR180), EC 1.1.1.100
   3-Oxooctadecanoyl-[acyl-carrier protein] + H+ + NADPH <=> (R)-3-Hydroxyoctadecanoyl-[acyl-carrier protein] + NADP+  (cytosol)

44. 3-hydroxyacyl-[acyl-carrier-protein] dehydratase (n-C18:0) (3HAD180), EC 4.2.1.59
   (R)-3-Hydroxyoctadecanoyl-[acyl-carrier protein] => H2O + trans-octadec-2-enoyl-[acyl-carrier protein]  (cytosol)

45. enoyl-[acyl-carrier-protein] reductase (NADH) (n-C18:0) (EAR180x), EC 1.3.1.9
   H+ + NADH + trans-octadec-2-enoyl-[acyl-carrier protein] => NAD+ + Octadecanoyl-ACP (n-C18:0ACP)  (cytosol)